One subsystem of 1338035.3 (emmamglass/PATHGENN), a genome-scale metabolic model of Campylobacter jejuni 32488: 35 reactions.
The model file names no subsystems; reactions are grouped by the subsystem or pathway that their identifiers have in BiGG, VMH, KEGG or MetaCyc, so a group may be only a fragment of its pathway.

reaction | equation | compartment | EC | gene rule | PMID
cobalt (Co+2) transport via diffusion (extracellular to periplasm) | Co2+ [extracellular] => Co2+ [cytosol] | several | - | - | -
calcium (Ca+2) transport via diffusion (extracellular to periplasm) | Ca2+ [extracellular] => Ca2+ [cytosol] | several | - | - | -
Transport Of Triose Phosphate | Phosphate [extracellular] => Phosphate [cytosol] | several | - | - | -
Trans-Rxnbwi-115362.Ce.Maizeexp.Val_Val | L-Valine [extracellular] => L-Valine [cytosol] | several | - | - | -
Vitamin B6 Transport (Plasma Membrane) | Pyridoxol [extracellular] => Pyridoxol [cytosol] | several | - | - | -
L-isoleucine transport via diffusion (extracellular to periplasm) | L-Isoleucine [extracellular] => L-Isoleucine [cytosol] | several | - | - | -
Hypoxanthine transport via diffusion (extracellular to periplasm) | HYXN [extracellular] => HYXN [cytosol] | several | - | - | -
chloride (Cl-1) transport via diffusion (extracellular to periplasm) | Cl- [extracellular] => Cl- [cytosol] | several | - | - | -
L-cysteine transport via diffusion (extracellular to periplasm) | L-Cysteine [extracellular] => L-Cysteine [cytosol] | several | - | - | -
magnesium transport in/out via permease (no H+) | Mg [extracellular] => Mg [cytosol] | several | 1.A.35.-.- | - | -
Folate Transport (Plasma Membrane) | Folate [extracellular] => Folate [cytosol] | several | - | - | -
TRANS-RXN0-240.cp | BIOT [extracellular] => BIOT [cytosol] | several | - | - | -
L-leucine transport via diffusion (extracellular to periplasm) | L-Leucine [extracellular] => L-Leucine [cytosol] | several | - | - | -
L-tyrosine transport via diffusion (extracellular to periplasm) | L-Tyrosine [extracellular] => L-Tyrosine [cytosol] | several | - | - | -
Potassium uptake | K+ [extracellular] => K+ [cytosol] | several | 1.A.1.-.- | - | -
Pantothenate transport via diffusion (extracellular to periplasm) | PAN [extracellular] => PAN [cytosol] | several | - | - | -
tryptophan uptake | L-Tryptophan [extracellular] => L-Tryptophan [cytosol] | several | - | - | -
L-methionine transport via diffusion (extracellular to periplasm) | L-Methionine [extracellular] => L-Methionine [cytosol] | several | - | - | -
cytosine transport via diffusion (extracellular to periplasm) | Cytosine [extracellular] => Cytosine [cytosol] | several | - | - | -
Riboflavin permease | Riboflavin [extracellular] => Riboflavin [cytosol] | several | - | - | -
L-arginine transport via diffusion (extracellular to periplasm) | L-Arginine [extracellular] => L-Arginine [cytosol] | several | - | - | -
L-lysine transport via diffusion (extracellular to periplasm) | L-Lysine [extracellular] => L-Lysine [cytosol] | several | - | - | -
L-histidine transport via diffusion (extracellular to periplasm) | L-Histidine [extracellular] => L-Histidine [cytosol] | several | - | - | -
Nicotinamide Transport | Nicotinamide [extracellular] => Nicotinamide [cytosol] | several | - | - | -
manganese transport in via permease (no H+) | Mn2+ [extracellular] => Mn2+ [cytosol] | several | - | - | -
L-threonine transport via diffusion (extracellular to periplasm) | L-Threonine [extracellular] => L-Threonine [cytosol] | several | - | - | -
aspartate-glutamate peroxisomal shuttle | L-Glutamate [extracellular] + L-Aspartate [extracellular] => L-Glutamate [cytosol] + L-Aspartate [cytosol] | several | - | - | -
Alanine-Sodium Symporter | L-Alanine [extracellular] + Na+ [extracellular] => L-Alanine [cytosol] + Na+ [cytosol] | several | - | - | -
D-Glucose Transport Via Pep:Pyr Pts | D-Glucose [extracellular] + Phosphoenolpyruvate [cytosol] => Pyruvate [cytosol] + D-glucose-6-phosphate [cytosol] | several | - | - | -
Trans-Rxnbwi-115362.Ce.Maizeexp.Asn_Asn | L-Asparagine [extracellular] => L-Asparagine [cytosol] | several | - | - | -
L-phenylalanine transport via diffusion (extracellular to periplasm) | L-Phenylalanine [extracellular] => L-Phenylalanine [cytosol] | several | - | - | -
Trans-Rxnbwi-115362.Ce.Maizeexp.Gly_Gly | Glycine [extracellular] => Glycine [cytosol] | several | - | - | -
L-serine via sodium symport (periplasm) | L-Serine [extracellular] + Na+ [extracellular] => L-Serine [cytosol] + Na+ [cytosol] | several | - | - | -
Na+/Proline-L Symporter | L-Proline [extracellular] + Na+ [extracellular] => L-Proline [cytosol] + Na+ [cytosol] | several | - | - | -
L-glutamine transport via diffusion (extracellular to periplasm) | L-Glutamine [extracellular] => L-Glutamine [cytosol] | several | - | - | -

Subsystem: Transport